Mada106 (Talon-Jost/SynCom): methylaspartate cycle
Organism: an organism or community that the file does not name
33 reactions and 19 genes.

1. L-Glutamate:NAD+ oxidoreductase (deaminating) (rxn00182_c0), EC 1.4.1.3
   H2O + NAD + L-Glutamate ⇌ H+ + NH3 + NADH + 2-Oxoglutarate  (cytosol)
   Genes: gnl_DSMZ_unitig_0_quiver_consensus_150228_151556
   KEGG R00243; MetaNetX MNXR100085

2. (S)-malate:NAD+ oxidoreductase (rxn00248_c0), EC 1.1.1.37
   NAD + L-Malate ⇌ H+ + NADH + Oxaloacetate  (cytosol)
   Genes: gnl_DSMZ_unitig_0_quiver_consensus_2414239_2415225
   KEGG R00342; MetaNetX MNXR101439

3. acetyl-CoA:oxaloacetate C-acetyltransferase (thioester-hydrolysing) (rxn00256_c0), EC 2.3.3.3, 2.3.3.16, 2.3.3.1, 4.1.3.7
   H2O + Acetyl-CoA + Oxaloacetate → H+ + CoA + Citrate  (cytosol)
   Genes: gnl_DSMZ_unitig_0_quiver_consensus_672542_673810
   KEGG R00351; MetaNetX MNXR96920

4. citrate hydroxymutase (rxn00973_c0), EC 4.2.1.3, 4.2.1.4
   Citrate ⇌ Isocitrate  (cytosol)
   Genes: gnl_DSMZ_unitig_0_quiver_consensus_1393184_1395997
   KEGG R01324; MetaNetX MNXR95384

5. Isocitrate:NADP+ oxidoreductase (decarboxylating) (rxn00198_c0), EC 1.1.1.42
   NADP + Isocitrate → CO2 + 2-Oxoglutarate + NADPH  (cytosol)
   Genes: gnl_DSMZ_unitig_0_quiver_consensus_2386316_2388526
   KEGG R00267; MetaNetX MNXR100781

6. Isocitrate:NADP+ oxidoreductase (decarboxylating) (rxn01387_c0), EC 1.1.1.42
   NADP + Isocitrate ⇌ H+ + NADPH + Oxalosuccinate  (cytosol)
   Genes: gnl_DSMZ_unitig_0_quiver_consensus_2386316_2388526
   KEGG R01899; MetaNetX MNXR105340

7. oxalosuccinate carboxy-lyase (2-oxoglutarate-forming) (rxn00199_c0), EC 1.1.1.42
   H+ + Oxalosuccinate → CO2 + 2-Oxoglutarate  (cytosol)
   Genes: gnl_DSMZ_unitig_0_quiver_consensus_2386316_2388526
   KEGG R00268; MetaNetX MNXR105305

8. Isocitrate:NADP+ oxidoreductase (rxn15278_c0), EC 1.1.1.42
   NADP + D-threo-Isocitric acid ⇌ H+ + NADPH + Oxalosuccinate  (cytosol)
   Genes: gnl_DSMZ_unitig_0_quiver_consensus_2386316_2388526

9. Isocitrate:NADP+ oxidoreductase (rxn15279_c0), EC 1.1.1.42
   NADP + D-erythro-Isocitric acid ⇌ H+ + NADPH + Oxalosuccinate  (cytosol)
   Genes: gnl_DSMZ_unitig_0_quiver_consensus_2386316_2388526

10. isocitrate hydro-lyase (cis-aconitate-forming) (rxn01388_c0), EC 4.2.1.3, 4.2.1.4
   Isocitrate ⇌ H2O + cis-Aconitate  (cytosol)
   Genes: gnl_DSMZ_unitig_0_quiver_consensus_1393184_1395997
   KEGG R01900; MetaNetX MNXR95387

11. citrate hydro-lyase (cis-aconitate-forming) (rxn00974_c0), EC 4.2.1.3, 4.2.1.4
   Citrate ⇌ H2O + cis-Aconitate  (cytosol)
   Genes: gnl_DSMZ_unitig_0_quiver_consensus_1393184_1395997
   KEGG R01325; MetaNetX MNXR95386

12. isocitrate hydro-lyase (cis-aconitate-forming) (rxn15280_c0), EC 4.2.1.3, 4.2.1.4
   D-threo-Isocitric acid ⇌ H2O + cis-Aconitate  (cytosol)
   Genes: gnl_DSMZ_unitig_0_quiver_consensus_1393184_1395997

13. isocitrate hydro-lyase (cis-aconitate-forming) (rxn15281_c0), EC 4.2.1.3, 4.2.1.4
   D-erythro-Isocitric acid ⇌ H2O + cis-Aconitate  (cytosol)
   Genes: gnl_DSMZ_unitig_0_quiver_consensus_1393184_1395997

14. citrate hydroxymutase (rxn15171_c0), EC 4.2.1.3, 4.2.1.4
   Citrate ⇌ D-threo-Isocitric acid  (cytosol)
   Genes: gnl_DSMZ_unitig_0_quiver_consensus_1393184_1395997

15. Isocitrate:NADP+ oxidoreductase (decarboxylating) (rxn15022_c0), EC 1.1.1.42
   NADP + D-threo-Isocitric acid → CO2 + 2-Oxoglutarate + NADPH  (cytosol)
   Genes: gnl_DSMZ_unitig_0_quiver_consensus_2386316_2388526

16. citrate hydroxymutase (rxn15172_c0), EC 4.2.1.3, 4.2.1.4
   Citrate ⇌ D-erythro-Isocitric acid  (cytosol)
   Genes: gnl_DSMZ_unitig_0_quiver_consensus_1393184_1395997

17. Isocitrate:NADP+ oxidoreductase (decarboxylating) (rxn15023_c0), EC 1.1.1.42
   NADP + D-erythro-Isocitric acid → CO2 + 2-Oxoglutarate + NADPH  (cytosol)
   Genes: gnl_DSMZ_unitig_0_quiver_consensus_2386316_2388526

18. (3S)-3-carboxy-3-hydroxypropanoyl-CoA glyoxylate-lyase (acetyl-CoA-forming) (rxn00331_c0), EC 4.1.3.24
   Malyl-CoA ⇌ Glyoxalate + Acetyl-CoA  (cytosol)
   Genes: gnl_DSMZ_unitig_0_quiver_consensus_687072_688127
   KEGG R00473; MetaNetX MNXR106546

19. L-erythro-3-Methylmalyl-CoA glyoxylate-lyase (propanoyl-CoA-forming) (rxn00682_c0), EC 4.1.3.24
   H+ + Glyoxalate + Propionyl-CoA ⇌ L-erythro-3-Methylmalyl-CoA  (cytosol)
   Genes: gnl_DSMZ_unitig_0_quiver_consensus_687072_688127
   KEGG R00934; MetaNetX MNXR106758

20. rxn03440 (rxn03440_c0), EC 4.2.1.148
   L-erythro-3-Methylmalyl-CoA ⇌ H2O + Mesaconyl-CoA  (cytosol)
   Genes: gnl_DSMZ_unitig_0_quiver_consensus_698274_697234
   KEGG R05076; MetaNetX MNXR109302

21. (R)-Methylmalonyl-CoA CoA-carbonylmutase (rxn00602_c0), EC 5.4.99.2
   L-methylmalonyl-CoA ⇌ Succinyl-CoA  (cytosol)
   Genes: gnl_DSMZ_unitig_0_quiver_consensus_565226_567007 and (gnl_DSMZ_unitig_0_quiver_consensus_567052_569223 or gnl_DSMZ_unitig_0_quiver_consensus_844234_846168)
   KEGG R00833; MetaNetX MNXR101661

22. Succinate:CoA ligase (ADP-forming) (rxn00285_c0), EC 6.2.1.5
   ATP + CoA + Succinate ⇌ Phosphate + ADP + Succinyl-CoA  (cytosol)
   Genes: gnl_DSMZ_unitig_0_quiver_consensus_2429288_2428407 and gnl_DSMZ_unitig_0_quiver_consensus_2430488_2429346
   KEGG R00405; MetaNetX MNXR104635

23. (S)-malate hydro-lyase (fumarate-forming) (rxn00799_c0), EC 4.2.1.2
   L-Malate ⇌ H2O + Fumarate  (cytosol)
   Genes: gnl_DSMZ_unitig_0_quiver_consensus_3036938_3035538
   KEGG R01082; MetaNetX MNXR99705

24. fumarate reductase (rxn08527_c0), EC 1.3.5.1
   Fumarate + Menaquinol 8 → Succinate + Menaquinone 8  (cytosol)
   Genes: gnl_DSMZ_unitig_0_quiver_consensus_2559873_2559301 and (gnl_DSMZ_unitig_0_quiver_consensus_2561822_2559876 or gnl_DSMZ_unitig_0_quiver_consensus_2628142_2626586)

25. fumarate reductase complex (i.e. FRD, involved in anaerobic respiration, repressed in aerobic respiration) (rxn09272_c0), EC 1.3.5.1
   Succinate + Ubiquinone-8 → Fumarate + Ubiquinol-8  (cytosol)
   Genes: gnl_DSMZ_unitig_0_quiver_consensus_2561822_2559876 or gnl_DSMZ_unitig_0_quiver_consensus_2628142_2626586

26. fumarate reductase (rxn08528_c0), EC 1.3.5.1
   Fumarate + 2-Demethylmenaquinol 8 → Succinate + 2-Demethylmenaquinone 8  (cytosol)
   Genes: gnl_DSMZ_unitig_0_quiver_consensus_2559873_2559301 and (gnl_DSMZ_unitig_0_quiver_consensus_2561822_2559876 or gnl_DSMZ_unitig_0_quiver_consensus_2628142_2626586)

27. Succinic dehydrogenase (rxn09417_c0), EC 1.3.5.1
   Succinate + Ubiquinone-6 → Fumarate + Ubiquinol-6  (cytosol)
   Genes: gnl_DSMZ_unitig_0_quiver_consensus_2561822_2559876 or gnl_DSMZ_unitig_0_quiver_consensus_2628142_2626586

28. succinate dehydrogenase (menaquinol 7:0 proton) (rxn13706_c0), EC 1.3.5.1
   Fumarate [cytosol] + mql7 [extracellular space] ⇌ Succinate [cytosol] + Menaquinone 7 [extracellular space]
   Genes: gnl_DSMZ_unitig_0_quiver_consensus_2559873_2559301 and (gnl_DSMZ_unitig_0_quiver_consensus_2561822_2559876 or gnl_DSMZ_unitig_0_quiver_consensus_2628142_2626586)

29. succinate dehydrogenase (methylmenaquinol 7: 0proton) (rxn13707_c0), EC 1.3.5.1
   Fumarate [cytosol] + methymenaquinol 7 [extracellular space] → Succinate [cytosol] + methylmenaquinone 7 [extracellular space]
   Genes: gnl_DSMZ_unitig_0_quiver_consensus_2559873_2559301 and (gnl_DSMZ_unitig_0_quiver_consensus_2561822_2559876 or gnl_DSMZ_unitig_0_quiver_consensus_2628142_2626586)

30. Propanoyl-CoA:carbon-dioxide ligase (ADP-forming) (rxn01355_c0), EC 6.4.1.3
   ATP + H2CO3 + Propionyl-CoA → Phosphate + H+ + ADP + D-methylmalonyl-CoA  (cytosol)
   Genes: gnl_DSMZ_unitig_0_quiver_consensus_1899236_1900618 or gnl_DSMZ_unitig_0_quiver_consensus_2312037_2313608 or gnl_DSMZ_unitig_0_quiver_consensus_2327750_2326266
   KEGG R01859; MetaNetX MNXR103100

31. Methylmalonyl-CoA epimerase (rxn01996_c0), EC 5.1.99.1
   L-methylmalonyl-CoA ⇌ D-methylmalonyl-CoA  (cytosol)
   KEGG R02765; MetaNetX MNXR101657

32. Itaconate:CoA ligase (ADP-forming) (rxn01731_c0), EC 6.2.1.5
   H+ + ATP + CoA + Itaconate ⇌ Phosphate + ADP + Itaconyl-CoA  (cytosol)
   Genes: gnl_DSMZ_unitig_0_quiver_consensus_2429288_2428407 and gnl_DSMZ_unitig_0_quiver_consensus_2430488_2429346
   KEGG R02404; MetaNetX MNXR100884

33. butanoyl-CoA:carbon-dioxide ligase (ADP-forming) (rxn14157_c0), EC 6.4.1.3
   4 H+ + ATP + H2CO3 + Butyryl-CoA → Phosphate + ADP + Ethylmalonyl-CoA  (cytosol)
   Genes: gnl_DSMZ_unitig_0_quiver_consensus_1899236_1900618 or gnl_DSMZ_unitig_0_quiver_consensus_2312037_2313608 or gnl_DSMZ_unitig_0_quiver_consensus_2327750_2326266
   KEGG R08924; MetaNetX MNXR112415